A KEGG organism pathway
Organism: Citrobacter sp. XT1-2-2 (Prokaryotes > Bacteria > Enterobacteria > Citrobacter)
Projected from a reference pathway through KEGG orthologs, so not all of it need apply to this organism.

[Reaction sequence 1]
1) Pyruvate + Thiamin diphosphate => 2-(alpha-Hydroxyethyl)thiamine diphosphate. Pyruvate + Thiamin diphosphate <=> 2-(alpha-Hydroxyethyl)thiamine diphosphate + CO2 (R00014, EC 1.2.4.1). Catalysed by pyruvate dehydrogenase E1 component: aceE (M4I31_19590).
2) 2-(alpha-Hydroxyethyl)thiamine diphosphate + Enzyme N6-(lipoyl)lysine <=> [Dihydrolipoyllysine-residue acetyltransferase] S-acetyldihydrolipoyllysine + Thiamin diphosphate (R03270, EC 1.2.4.1). Catalysed by pyruvate dehydrogenase E1 component: aceE.
3) [Dihydrolipoyllysine-residue acetyltransferase] S-acetyldihydrolipoyllysine <=> Acetyl-CoA + Enzyme N6-(dihydrolipoyl)lysine. Acetyl-CoA + Enzyme N6-(dihydrolipoyl)lysine <=> CoA + [Dihydrolipoyllysine-residue acetyltransferase] S-acetyldihydrolipoyllysine (R02569, EC 2.3.1.12). Catalysed by pyruvate dehydrogenase E2 component (dihydrolipoyllysine-residue acetyltransferase): aceF (M4I31_19585).
Alternative to steps 1-3: Pyruvate => Acetyl-CoA. Pyruvate + CoA + NAD+ <=> Acetyl-CoA + CO2 + NADH + H+ (R00209, EC 1.2.1.104). Catalysed by pyruvate dehydrogenase E1 component: aceE; dihydrolipoyl dehydrogenase: lpdA (M4I31_19580); pyruvate dehydrogenase E2 component (dihydrolipoyllysine-residue acetyltransferase): aceF. Alternatively: 2 Reduced ferredoxin + Acetyl-CoA + CO2 + 2 H+ <=> 2 Oxidized ferredoxin + Pyruvate + CoA (R01196, EC 1.2.7.1). Catalysed by pyruvate-ferredoxin/flavodoxin oxidoreductase: nifJ (M4I31_11140). Alternatively: Pyruvate + CoA + Oxidized flavodoxin <=> Acetyl-CoA + CO2 + Reduced flavodoxin (R10866, EC 1.2.8.1). Catalysed by pyruvate-ferredoxin/flavodoxin oxidoreductase: nifJ.
4) Enzyme N6-(dihydrolipoyl)lysine <=> Enzyme N6-(lipoyl)lysine. Enzyme N6-(dihydrolipoyl)lysine + NAD+ <=> Enzyme N6-(lipoyl)lysine + NADH + H+ (R07618, EC 1.8.1.4). Catalysed by dihydrolipoyl dehydrogenase: lpdA.

[Reaction sequence 2]
1) Acetyl-CoA <=> Acetyl phosphate. Acetyl-CoA + Orthophosphate <=> CoA + Acetyl phosphate (R00230, EC 2.3.1.8). Catalysed by phosphotransacetylase: pta (M4I31_06850); phosphate acetyltransferase: pta (M4I31_07540).
2) Acetyl phosphate <=> Acetate. ATP + Acetate <=> ADP + Acetyl phosphate (R00315, EC 2.7.2.1). Catalysed by acetate kinase: ackA (M4I31_07545).

[Reaction sequence 3]
1) Phosphoenolpyruvate + CO2 => Oxaloacetate. Orthophosphate + Oxaloacetate <=> H2O + Phosphoenolpyruvate + CO2 (R00345, EC 4.1.1.31). Catalysed by phosphoenolpyruvate carboxylase: ppc (M4I31_22590).
2) Oxaloacetate <=> (S)-Malate. (S)-Malate + NAD+ <=> Oxaloacetate + NADH + H+ (R00342, EC 1.1.1.37). Catalysed by malate dehydrogenase: mdh (M4I31_02505).

[Further reactions]
(S)-Malate <=> Pyruvate + CO2. (S)-Malate + NADP+ <=> Pyruvate + CO2 + NADPH + H+ (R00216, EC 1.1.1.40). Catalysed by malate dehydrogenase (oxaloacetate-decarboxylating)(NADP+): maeB (M4I31_06825).
Pyruvate <=> Phosphoenolpyruvate. ATP + Pyruvate + H2O <=> AMP + Phosphoenolpyruvate + Orthophosphate (R00199, EC 2.7.9.2). Catalysed by pyruvate, water dikinase: ppsA (M4I31_13120).
Phosphoenolpyruvate => Pyruvate. ATP + Pyruvate <=> ADP + Phosphoenolpyruvate (R00200, EC 2.7.1.40). Catalysed by pyruvate kinase: pykF (M4I31_12960), pyk (M4I31_09895).
Acetyl phosphate => Acetate. Acetyl phosphate + H2O <=> Acetate + Orthophosphate (R00317, EC 3.6.1.7). Catalysed by acylphosphatase: yccX (M4I31_14855).
Acetyl-CoA + Formate <=> Pyruvate. Acetyl-CoA + Formate <=> CoA + Pyruvate (R00212, EC 2.3.1.54). Catalysed by formate C-acetyltransferase: pflB (M4I31_15150), tdcE (M4I31_03095).
Acetate <=> Acetyl adenylate. ATP + Acetate <=> Diphosphate + Acetyl adenylate (R00316, EC 6.2.1.1). Catalysed by acetyl-CoA synthetase: acs (M4I31_21915).
Acetyl adenylate <=> Acetyl-CoA. Acetyl adenylate + CoA <=> AMP + Acetyl-CoA (R00236, EC 6.2.1.1). Catalysed by acetyl-CoA synthetase: acs.
Acetyl-CoA => Acetoacetyl-CoA. 2 Acetyl-CoA <=> CoA + Acetoacetyl-CoA (R00238, EC 2.3.1.9). Catalysed by acetyl-CoA C-acetyltransferase: M4I31_11680, M4I31_04440, M4I31_07825.
Acetyl-CoA => (S)-Malate. (S)-Malate + CoA <=> Acetyl-CoA + H2O + Glyoxylate (R00472, EC 2.3.3.9). Catalysed by malate synthase: aceB (M4I31_22295).
(S)-Malate <=> Pyruvate. (S)-Malate + NAD+ <=> Pyruvate + CO2 + NADH + H+ (R00214, EC 1.1.1.38). Catalysed by malate dehydrogenase (oxaloacetate-decarboxylating): maeA (M4I31_11650), M4I31_05140.
Pyruvate => Acetate. Pyruvate + Ubiquinone + H2O <=> Acetate + Ubiquinol + CO2 (R03145, EC 1.2.5.1). Catalysed by pyruvate dehydrogenase (quinone): poxB (M4I31_08550).
Acetyl-CoA => Malonyl-CoA. ATP + Acetyl-CoA + HCO3- <=> ADP + Orthophosphate + Malonyl-CoA (R00742, EC 6.4.1.2). Catalysed by acetyl-CoA carboxylase, biotin carboxylase subunit: accC (M4I31_02400); acetyl-CoA carboxylase carboxyl transferase subunit alpha: accA (M4I31_19230); acetyl-CoA carboxylase carboxyl transferase subunit beta: accD (M4I31_07445); acetyl-CoA carboxylase biotin carboxyl carrier protein: accB (M4I31_02405).
Acetyl-CoA => alpha-Isopropylmalate. alpha-Isopropylmalate + CoA <=> Acetyl-CoA + 3-Methyl-2-oxobutanoic acid + H2O (R01213, EC 2.3.3.13). Catalysed by 2-isopropylmalate synthase: leuA (M4I31_19785).
Pyruvate <=> (R)-Lactate. (R)-Lactate + Quinone <=> Pyruvate + Hydroquinone (R11591, EC 1.1.5.12). Catalysed by D-lactate dehydrogenase (quinone): dld (M4I31_08345).
(R)-Lactate <=> Pyruvate. (R)-Lactate + NAD+ <=> Pyruvate + NADH + H+ (R00704, EC 1.1.1.28). Catalysed by D-lactate dehydrogenase (quinone): dld; D-lactate dehydrogenase: M4I31_11155.
Oxaloacetate <=> Phosphoenolpyruvate. ATP + Oxaloacetate <=> ADP + Phosphoenolpyruvate + CO2 (R00341, EC 4.1.1.49). Catalysed by phosphoenolpyruvate carboxykinase (ATP): pckA (M4I31_01660).
Phosphoenolpyruvate => Pyruvate. Nucleoside triphosphate + Pyruvate <=> NDP + Phosphoenolpyruvate (R02320, EC 2.7.1.40). Catalysed by pyruvate kinase: pykF, pyk.
(S)-Malate <=> Fumarate. (S)-Malate <=> Fumarate + H2O (R01082, EC 4.2.1.2). Catalysed by fumarate hydratase D: fumD (M4I31_12910); fumarate hydratase, class I: fumB (M4I31_12240), M4I31_15995, fumA (M4I31_21675); fumarate hydratase, class II: fumC (M4I31_12235).
Fumarate => Succinate. Quinone + Succinate <=> Hydroquinone + Fumarate (R02164, EC 1.3.5.1). Catalysed by succinate dehydrogenase flavoprotein subunit: frdA (M4I31_21515); succinate dehydrogenase iron-sulfur subunit: frdB (M4I31_21520); succinate dehydrogenase subunit C: frdC (M4I31_21525); succinate dehydrogenase subunit D: frdD (M4I31_21530).
(S)-Malate <=> Oxaloacetate. (S)-Malate + FAD <=> Oxaloacetate + FADH2 (R01257, EC 1.1.5.4). Catalysed by malate dehydrogenase (quinone): mqo (M4I31_07905).
(S)-Lactate => Pyruvate. (S)-Lactate + 2 Ferricytochrome c <=> Pyruvate + 2 Ferrocytochrome c + 2 H+ (R00196, EC 1.1.2.3). Catalysed by L-lactate dehydrogenase (cytochrome): lldD (M4I31_00695).
Ethanol <=> Acetaldehyde. Ethanol + NADP+ <=> Acetaldehyde + NADPH + H+ (R00746, EC 1.1.1.2). Catalysed by alcohol/geraniol dehydrogenase (NADP+): M4I31_20750; alcohol dehydrogenase (NADP+): M4I31_11060.
Acetaldehyde <=> Acetyl-CoA. Acetaldehyde + CoA + NAD+ <=> Acetyl-CoA + NADH + H+ (R00228, EC 1.2.1.10). Catalysed by aldehyde dehydrogenase: M4I31_06865; acetaldehyde dehydrogenase / alcohol dehydrogenase: adhE (M4I31_10555); acetaldehyde dehydrogenase: M4I31_18165.
Acetaldehyde <=> Acetate. Acetaldehyde + NADP+ + H2O <=> Acetate + NADPH + H+ (R00711, EC 1.2.1.-). Catalysed by aldehyde dehydrogenase: aldB (M4I31_00765).
Ethanol <=> Acetaldehyde. Ethanol + NAD+ <=> Acetaldehyde + NADH + H+ (R00754, EC 1.1.1.1). Catalysed by alcohol dehydrogenase: fucO (M4I31_23085); S-(hydroxymethyl)glutathione dehydrogenase / alcohol dehydrogenase: M4I31_11245; alcohol dehydrogenase: eutG (M4I31_06875); acetaldehyde dehydrogenase / alcohol dehydrogenase: adhE; alcohol dehydrogenase: yiaY (M4I31_00760), fucO (M4I31_23085).
(R)-S-Lactoylglutathione => (R)-Lactate. (R)-S-Lactoylglutathione + H2O <=> Glutathione + (R)-Lactate (R01736, EC 3.1.2.6). Catalysed by hydroxyacylglutathione hydrolase: M4I31_15035, gloB (M4I31_19095).
(R)-Lactaldehyde <=> Methylglyoxal. (R)-Lactaldehyde + NAD+ <=> Methylglyoxal + NADH + H+ (R02527, EC 1.1.1.79). Catalysed by glyoxylate/hydroxypyruvate reductase: ghrA (M4I31_14490).
Methylglyoxal => Pyruvate. Methylglyoxal + NAD+ + H2O <=> Pyruvate + NADH + H+ (R00203, EC 1.2.1.22). Catalysed by lactaldehyde dehydrogenase / glycolaldehyde dehydrogenase: aldA (M4I31_11200).
(S)-Lactaldehyde => (S)-Lactate. (S)-Lactaldehyde + NAD+ + H2O <=> (S)-Lactate + NADH + H+ (R01446, EC 1.2.1.22). Catalysed by lactaldehyde dehydrogenase / glycolaldehyde dehydrogenase: aldA.
(R)-S-Lactoylglutathione <=> Methylglyoxal. (R)-S-Lactoylglutathione <=> Glutathione + Methylglyoxal (R02530, EC 4.4.1.5). Catalysed by lactoylglutathione lyase: M4I31_11050, gloA (M4I31_12630).
Ethanol => Acetaldehyde. Ethanol + Ubiquinone <=> Acetaldehyde + Ubiquinol (R09479, EC 1.1.5.5). Catalysed by alcohol dehydrogenase (quinone), cytochrome c subunit: M4I31_12810.

[Other genes on the map]
ghrB (M4I31_00930): glyoxylate/hydroxypyruvate reductase GhrB [K00090; EC 1.1.1.79, 1.1.1.81, 1.1.1.215]

[Compounds on the reference map, across all species]
Pyruvate; Acetyl-CoA; Acetate; Oxaloacetate; Succinate; Formate; Thiamin diphosphate; Phosphoenolpyruvate; Malonyl-CoA; Acetaldehyde; Fumarate; (S)-Malate; (S)-Lactate; Acetyl phosphate; (R)-Lactate; Acetoacetyl-CoA; (S)-Lactaldehyde; Ethanol; Methylglyoxal; (R)-Lactaldehyde; (R)-2-Hydroxybutane-1,2,4-tricarboxylate; (R)-2-Ethylmalate; alpha-Isopropylmalate; Acetylenedicarboxylate; (R)-S-Lactoylglutathione; 2-Hydroxyethylenedicarboxylate; 2-(alpha-Hydroxyethyl)thiamine diphosphate; Acetyl adenylate; 2-Propylmalate; Enzyme N6-(lipoyl)lysine; Enzyme N6-(dihydrolipoyl)lysine; [Dihydrolipoyllysine-residue acetyltransferase] S-acetyldihydrolipoyllysine

This pathway is Pyruvate metabolism - Citrobacter sp. XT1-2-2.
KEGG pathway cix00620
Class: Metabolism > Carbohydrate metabolism

[Modules complete in this genome]
Phosphate acetyltransferase-acetate kinase pathway, acetyl-CoA => acetate (M00579)
CAM (Crassulacean acid metabolism), dark (M00168)
Pyruvate oxidation, pyruvate => acetyl-CoA (M00307)

[Related pathways]
Glycolysis / Gluconeogenesis; Citrate cycle (TCA cycle); Fatty acid biosynthesis; Alanine, aspartate and glutamate metabolism; Glycine, serine and threonine metabolism; Valine, leucine and isoleucine biosynthesis; Lysine biosynthesis; Glyoxylate and dicarboxylate metabolism; Propanoate metabolism; Butanoate metabolism; Nicotinate and nicotinamide metabolism
